# Tryptophan metabolism - Microbacterium sp. PAMC22086
KEGG pathway mipp00380
Organism: Microbacterium sp. PAMC22086 (Prokaryotes > Bacteria > Actinomycetota > Microbacterium)
Derived from the reference map by orthology, which does not show that the pathway is active here.
Only part of this genome's gene assignments is listed here.
Class: Metabolism > Amino acid metabolism

[Reactions]
2-Oxoadipate => Glutaryl-CoA. 2-Oxoadipate + CoA + NAD+ <=> Glutaryl-CoA + CO2 + NADH + H+ (R01933, EC 1.2.1.-). Catalysed by dihydrolipoyl dehydrogenase: lpdA (KY497_12630), lpdA (KY497_14005).
